Folate biosynthesis in Eubacterium plexicaudatum
Subsystem of 97253.0 (lanl/friendlyNets), a genome-scale metabolic model of Eubacterium plexicaudatum. It holds 10 reactions and 6 genes.
The model file names no subsystems; reactions are grouped by the subsystem or pathway that their identifiers have in BiGG, VMH, KEGG or MetaCyc, so a group may be only a fragment of its pathway.

- 6-hydroxymethyl dihydropterin + ATP => AMP + H+ + 2-Amino-4-hydroxy-6-hydroxymethyl-7-8-dihydropteridinediphosphate in the cytosol. ATP:2-amino-4-hydroxy-6-hydroxymethyl-7,8-dihydropteridine 6'-pyrophosphotransferase (EC 2.7.6.3), encoded by KAI4445666.1.
- ABEE + 2-Amino-4-hydroxy-6-hydroxymethyl-7-8-dihydropteridinediphosphate => PPi + H+ + Dihydropteroate in the cytosol. 2-amino-4-hydroxy-6-hydroxymethyl-7,8-dihydropteridine-diphosphate:4-aminobenzoate 2-amino-4-hydroxydihydropteridine-6-methenyltransferase (EC 2.5.1.15), encoded by KAI4445665.1 or KAI4445666.1.
- ABEE + 6-hydroxymethyl dihydropterin <=> H2O + Dihydropteroate in the cytosol. 2-amino-4-hydroxy-6-hydroxymethyl-7,8-dihydropteridine:4-aminobenzoate 2-amino-4-hydroxydihydropteridine-6-methenyltransferase (EC 2.5.1.15), encoded by KAI4445665.1 or KAI4445666.1.
- ATP + L-Glutamate + Dihydropteroate => ADP + Phosphate + H+ + Dihydrofolate in the cytosol. 7,8-dihydropteroate:L-glutamate ligase (ADP-forming) (EC 6.3.2.12, 6.3.2.17), encoded by KAI4445663.1 and KAI4445663.1.
- H2O + GTP => Formamidopyrimidine nucleoside triphosphate in the cytosol. GTP 8,9-hydrolase (EC 3.5.4.16), encoded by KAI4445664.1.
- Formamidopyrimidine nucleoside triphosphate + H2O <=> 2,5-Diaminopyrimidine nucleoside triphosphate + Formate + H+ in the cytosol. formamidopyrimidine nucleoside triphosphate amidohydrolase (EC 3.5.4.16), encoded by KAI4445664.1.
- 2,5-Diaminopyrimidine nucleoside triphosphate <=> 2,5-Diamino-6-(5'-triphosphoryl-3',4'-trihydroxy-2'-oxopentyl)- amino-4-oxopyrimidine in the cytosol. 2,5-Diaminopyrimidine nucleoside triphosphate mutase (EC 3.5.4.16), encoded by KAI4445664.1.
- 2,5-Diamino-6-(5'-triphosphoryl-3',4'-trihydroxy-2'-oxopentyl)- amino-4-oxopyrimidine => 7,8-Dihydroneopterin 3'-triphosphate + H2O in the cytosol. 2-Amino-4-hydroxy-6-(erythro-1,2,3-trihydroxypropyl) dihydropteridine triphosphate hydrolase (EC 3.5.4.16), encoded by KAI4445664.1 or KAI4448910.1.
- ATP + L-Glutamate + Tetrahydrofolate => THF-L-glutamate + ADP + Phosphate + H+ in the cytosol. Tetrahydrofolate:L-glutamate gamma-ligase (ADP-forming) (EC 6.3.2.17), encoded by KAI4445663.1.
- Base Q + 2 NADP <=> 7-Cyano-7-deazaguanine + 2 NADPH + 3 H+ in the cytosol. 7-aminomethyl-7-carbaguanine:NADP+ oxidoreductase (EC 1.7.1.13), encoded by KAI4448878.1.